AGORA2 Delftia acidovorans SPH 1: Fatty acid oxidation
Organism: Delftia acidovorans SPH 1
10 reactions and 22 genes.

1. acetyl-CoA C-acyltransferase (butanoyl-CoA) (r) (ACACT2r), EC 2.3.1.16
   Acetyl-CoA + Butanoyl-CoA ⇌ 3-Oxohexanoyl-CoA + CoA  (cytosol)
   Genes: (g.1274.peg.5026 or g.1274.peg.2701 or g.1274.peg.974 or g.1274.peg.4158 or g.1274.peg.997 or g.1274.peg.4643 or g.1274.peg.1984 or g.1274.peg.2741 or g.1274.peg.5023) or (g.1274.peg.5026 or g.1274.peg.5084 or g.1274.peg.974 or g.1274.peg.2701 or g.1274.peg.4158 or g.1274.peg.1729 or g.1274.peg.997 or g.1274.peg.2741 or g.1274.peg.1984 or g.1274.peg.4643)
   MetaNetX MNXR343

2. acetyl-CoA C-acyltransferase (hexanoyl-CoA) (r) (ACACT3r), EC 2.3.1.16
   Acetyl-CoA + Hexanoyl-CoA (n-C6:0CoA) ⇌ 3-Oxooctanoyl-CoA + CoA  (cytosol)
   Genes: g.1274.peg.4158 or g.1274.peg.5026 or g.1274.peg.974 or g.1274.peg.2701 or g.1274.peg.2741 or g.1274.peg.1984 or g.1274.peg.4643 or g.1274.peg.997 or g.1274.peg.5023
   MetaNetX MNXR344

3. acetyl-CoA C-acyltransferase (octanoyl-CoA) (r) (ACACT4r), EC 2.3.1.16
   Acetyl-CoA + Octanoyl-CoA (n-C8:0CoA) ⇌ 3-Oxodecanoyl-CoA + CoA  (cytosol)
   Genes: g.1274.peg.2701 or g.1274.peg.5026 or g.1274.peg.974 or g.1274.peg.4158 or g.1274.peg.997 or g.1274.peg.4643 or g.1274.peg.2741 or g.1274.peg.1984 or g.1274.peg.5023
   MetaNetX MNXR345

4. acetyl-CoA C-acyltransferase (decanoyl-CoA) (r) (ACACT5r), EC 2.3.1.16
   Acetyl-CoA + Decanoyl-CoA (n-C10:0CoA) ⇌ 3-Oxododecanoyl-CoA + CoA  (cytosol)
   Genes: g.1274.peg.2701 or g.1274.peg.5026 or g.1274.peg.974 or g.1274.peg.4158 or g.1274.peg.997 or g.1274.peg.1984 or g.1274.peg.2741 or g.1274.peg.4643 or g.1274.peg.5023
   MetaNetX MNXR346

5. acetyl-CoA C-acyltransferase (dodecanoyl-CoA) (r) (ACACT6r), EC 2.3.1.16
   Acetyl-CoA + Dodecanoyl-CoA (n-C12:0CoA) ⇌ 3-Oxotetradecanoyl-CoA + CoA  (cytosol)
   Genes: g.1274.peg.997 or g.1274.peg.4643 or g.1274.peg.2741 or g.1274.peg.1984 or g.1274.peg.5023 or g.1274.peg.2701 or g.1274.peg.5026 or g.1274.peg.974 or g.1274.peg.4158
   MetaNetX MNXR347

6. acetyl-CoA C-acyltransferase (tetradecanoyl-CoA) (r) (ACACT7r), EC 2.3.1.16
   Acetyl-CoA + Tetradecanoyl-CoA (n-C14:0CoA) ⇌ 3-oxopalmitoyl-CoA(4-) + CoA  (cytosol)
   Genes: g.1274.peg.5026 or g.1274.peg.2701 or g.1274.peg.974 or g.1274.peg.4158 or g.1274.peg.5023 or g.1274.peg.997 or g.1274.peg.4643 or g.1274.peg.2741 or g.1274.peg.1984
   MetaNetX MNXR348

7. Acetyl Coenzyme A Carboxylase (ACCOAC), EC 6.4.1.2
   Acetyl-CoA + ATP + Bicarbonate → ADP + H+ + Malonyl-CoA + phosphate  (cytosol)
   Genes: (g.1274.peg.934 or g.1274.peg.5658) or g.1274.peg.5534
   Rhea 11311; KEGG R00742; MetaNetX MNXR95219

8. Malonyl Coenzyme A-Acp Transacylase (MCOATA), EC 2.3.1.85
   acyl carrier protein + Malonyl-CoA ⇌ CoA + Malonyl-[acyl-carrier protein]  (cytosol)
   Genes: g.1274.peg.4953 or g.1274.peg.514 or g.1274.peg.4628
   MetaNetX MNXR35619

9. fatty-acyl-ACP hydrolase (FA80ACPHi), EC 3.1.2.21
   H2O + Octanoyl-ACP (n-C8:0ACP) → acyl carrier protein + H+ + octanoate (n-C8:0)  (cytosol)
   Genes: g.1274.peg.1930
   MetaNetX MNXR82687

10. Acetyl Coenzyme A Acp Transacylase (ACOATA), EC 2.3.1.38
   acyl carrier protein + Acetyl-CoA ⇌ Acetyl-ACP + CoA  (cytosol)
   Genes: (g.1274.peg.5118 or g.1274.peg.4840) and (g.1274.peg.5719 or g.1274.peg.4422)
   MetaNetX MNXR35617

Genes: g.1274.peg.5026, g.1274.peg.2701, g.1274.peg.974, g.1274.peg.4158, g.1274.peg.997, g.1274.peg.4643, g.1274.peg.1984, g.1274.peg.2741, g.1274.peg.5023, g.1274.peg.5084, g.1274.peg.1729, g.1274.peg.934, g.1274.peg.5658, g.1274.peg.5534, g.1274.peg.5118, g.1274.peg.4840, g.1274.peg.5719, g.1274.peg.4422, g.1274.peg.1930, g.1274.peg.4953, g.1274.peg.514, g.1274.peg.4628